# Ubiquinone and other terpenoid-quinone biosynthesis - Enterobacter sp. DSM 30060
KEGG pathway ens00130
Organism: Enterobacter sp. DSM 30060 (Prokaryotes > Bacteria > Enterobacteria > Enterobacter)
Derived from the reference map by orthology, which does not show that the pathway is active here.
Class: Metabolism > Metabolism of cofactors and vitamins

[Menaquinone biosynthesis, chorismate (+ polyprenyl-PP) => menaquinol (module M00116, complete in this genome)]
Step 1: Chorismate <=> Isochorismate (R01717, EC 5.4.4.2). Catalysed by isochorismate synthase: entC (HWQ15_14280); menaquinone-specific isochorismate synthase: menF (HWQ15_00780).
Step 2: Isochorismate => 2-Succinyl-5-enolpyruvyl-6-hydroxy-3-cyclohexene-1-carboxylate. Isochorismate + 2-Oxoglutarate <=> 2-Succinyl-5-enolpyruvyl-6-hydroxy-3-cyclohexene-1-carboxylate + CO2 (R08165, EC 2.2.1.9). Catalysed by 2-succinyl-5-enolpyruvyl-6-hydroxy-3-cyclohexene-1-carboxylate synthase: menD (HWQ15_00775).
Step 3: 2-Succinyl-5-enolpyruvyl-6-hydroxy-3-cyclohexene-1-carboxylate => (1R,6R)-6-Hydroxy-2-succinylcyclohexa-2,4-diene-1-carboxylate. 2-Succinyl-5-enolpyruvyl-6-hydroxy-3-cyclohexene-1-carboxylate <=> (1R,6R)-6-Hydroxy-2-succinylcyclohexa-2,4-diene-1-carboxylate + Pyruvate (R08166, EC 4.2.99.20). Catalysed by 2-succinyl-6-hydroxy-2,4-cyclohexadiene-1-carboxylate synthase: menH (HWQ15_00770).
Step 4: (1R,6R)-6-Hydroxy-2-succinylcyclohexa-2,4-diene-1-carboxylate => 2-Succinylbenzoate. 2-Succinylbenzoate + H2O <=> (1R,6R)-6-Hydroxy-2-succinylcyclohexa-2,4-diene-1-carboxylate (R04031, EC 4.2.1.113). Catalysed by o-succinylbenzoate synthase: menC (HWQ15_00760).
Step 5: 2-Succinylbenzoate => 2-Succinylbenzoyl-CoA. ATP + 2-Succinylbenzoate + CoA <=> AMP + Diphosphate + 2-Succinylbenzoyl-CoA (R04030, EC 6.2.1.26). Catalysed by o-succinylbenzoate---CoA ligase: menE (HWQ15_00755).
Step 6: 2-Succinylbenzoyl-CoA <=> 1,4-Dihydroxy-2-naphthoyl-CoA. 2-Succinylbenzoyl-CoA <=> 1,4-Dihydroxy-2-naphthoyl-CoA + H2O (R07263, EC 4.1.3.36). Catalysed by naphthoate synthase: menB (HWQ15_00765).
Step 7: 1,4-Dihydroxy-2-naphthoyl-CoA => 1,4-Dihydroxy-2-naphthoate. 1,4-Dihydroxy-2-naphthoyl-CoA + H2O <=> 1,4-Dihydroxy-2-naphthoate + CoA (R07262, EC 3.1.2.28). Catalysed by 1,4-dihydroxy-2-naphthoyl-CoA hydrolase: menI (HWQ15_17450).
Step 8: 1,4-Dihydroxy-2-naphthoate + all-trans-Polyprenyl diphosphate => Demethylmenaquinol. all-trans-Polyprenyl diphosphate + 1,4-Dihydroxy-2-naphthoate <=> Demethylmenaquinol + Diphosphate + CO2 (R10757, EC 2.5.1.74). Catalysed by 1,4-dihydroxy-2-naphthoate polyprenyltransferase: menA (HWQ15_07570).
Step 9: Demethylmenaquinol => Menaquinol. Demethylmenaquinol + S-Adenosyl-L-methionine <=> Menaquinol + S-Adenosyl-L-homocysteine (R09736, EC 2.1.1.163). Catalysed by demethylmenaquinone methyltransferase / 2-methoxy-6-polyprenyl-1,4-benzoquinol methylase: ubiE (HWQ15_09360).

[Ubiquinone biosynthesis, prokaryotes, chorismate (+ polyprenyl-PP) => ubiquinol (module M00117, complete in this genome)]
Step 1: Chorismate <=> 4-Hydroxybenzoate. 4-Hydroxybenzoate + Pyruvate <=> Chorismate (R01302, EC 4.1.3.40). Catalysed by chorismate lyase: ubiC (HWQ15_09820).
Step 2: 4-Hydroxybenzoate + all-trans-Polyprenyl diphosphate => 4-Hydroxy-3-polyprenylbenzoate. all-trans-Polyprenyl diphosphate + 4-Hydroxybenzoate <=> 4-Hydroxy-3-polyprenylbenzoate + Diphosphate (R05000, EC 2.5.1.39). Catalysed by 4-hydroxybenzoate polyprenyltransferase: ubiA (HWQ15_09825).
Step 3: 4-Hydroxy-3-polyprenylbenzoate => 2-Polyprenylphenol. 2-Polyprenylphenol + CO2 <=> 4-Hydroxy-3-polyprenylbenzoate (R04985, EC 4.1.1.98). Catalysed by 4-hydroxy-3-polyprenylbenzoate decarboxylase: ubiD (HWQ15_09400); flavin prenyltransferase: HWQ15_01025, HWQ15_03160.
Step 4: 2-Polyprenylphenol => 2-Polyprenyl-6-hydroxyphenol. 2-Polyprenylphenol + NADPH + H+ + Oxygen <=> 2-Polyprenyl-6-hydroxyphenol + NADP+ + H2O (R08768, EC 1.14.13.240). Catalysed by 2-polyprenylphenol 6-hydroxylase: ubiI (HWQ15_03920).
Step 5: 2-Polyprenyl-6-hydroxyphenol => 2-Polyprenyl-6-methoxyphenol. 2-Polyprenyl-6-hydroxyphenol + S-Adenosyl-L-methionine <=> 2-Polyprenyl-6-methoxyphenol + S-Adenosyl-L-homocysteine (R08769, EC 2.1.1.222). Catalysed by 2-polyprenyl-6-hydroxyphenyl methylase / 3-demethylubiquinone-9 3-methyltransferase: ubiG (HWQ15_00675).
Step 6: 2-Polyprenyl-6-methoxyphenol => 2-Methoxy-6-all-trans-polyprenyl-1,4-benzoquinol. 2-Polyprenyl-6-methoxyphenol + Oxygen <=> 2-Methoxy-6-all-trans-polyprenyl-1,4-benzoquinol + H2O (R12658, EC 1.14.13.-). Catalysed by 2-octaprenyl-6-methoxyphenol hydroxylase: ubiH (HWQ15_03925).
Step 7: 2-Methoxy-6-all-trans-polyprenyl-1,4-benzoquinol => 5-Methoxy-2-methyl-3-(all-trans-polyprenyl)benzene-1,4-diol. S-Adenosyl-L-methionine + 2-Methoxy-6-all-trans-polyprenyl-1,4-benzoquinol <=> S-Adenosyl-L-homocysteine + 5-Methoxy-2-methyl-3-(all-trans-polyprenyl)benzene-1,4-diol (R09737, EC 2.1.1.201). Catalysed by demethylmenaquinone methyltransferase / 2-methoxy-6-polyprenyl-1,4-benzoquinol methylase: ubiE.
Step 8: 5-Methoxy-2-methyl-3-(all-trans-polyprenyl)benzene-1,4-diol => 3-Demethylubiquinol. 5-Methoxy-2-methyl-3-(all-trans-polyprenyl)benzene-1,4-diol + Reduced acceptor + Oxygen <=> 3-Demethylubiquinol + Acceptor + H2O (R12067, EC 1.14.99.60). Catalysed by 3-demethoxyubiquinol 3-hydroxylase: ubiF (HWQ15_14645).
Step 9: 3-Demethylubiquinol => Ubiquinol. S-Adenosyl-L-methionine + 3-Demethylubiquinol <=> S-Adenosyl-L-homocysteine + Ubiquinol (R12657, EC 2.1.1.64). Catalysed by 2-polyprenyl-6-hydroxyphenyl methylase / 3-demethylubiquinone-9 3-methyltransferase: ubiG.

[Ubiquinone biosynthesis, O2-independent, prokaryotes, chorismate (+ polyprenyl-PP) => ubiquinol (module M00989, complete in this genome)]
Step 1: Chorismate <=> 4-Hydroxybenzoate. Reaction R01302 (ubiC), as in step 1 of module M00117.
Step 2: 4-Hydroxybenzoate + all-trans-Polyprenyl diphosphate => 4-Hydroxy-3-polyprenylbenzoate. Reaction R05000 (ubiA), as in step 2 of module M00117.
Step 3: 4-Hydroxy-3-polyprenylbenzoate => 2-Polyprenylphenol. Reaction R04985 (ubiD, HWQ15_01025, HWQ15_03160), as in step 3 of module M00117.
Step 4: 2-Polyprenylphenol => 2-Polyprenyl-6-hydroxyphenol. 2-Polyprenylphenol + Prephenate + Acceptor <=> 2-Polyprenyl-6-hydroxyphenol + Phenylpyruvate + CO2 + Reduced acceptor (R13439, EC 1.97.1.15). Catalysed by 2-(all-trans-polyprenyl)phenol 6-hydroxylase (prephenate) UbiU: HWQ15_05165; 2-(all-trans-polyprenyl)phenol 6-hydroxylase (prephenate) UbiV: HWQ15_05170.
Step 5: 2-Polyprenyl-6-hydroxyphenol => 2-Polyprenyl-6-methoxyphenol. Reaction R08769 (ubiG), as in step 5 of module M00117.
Step 6: 2-Polyprenyl-6-methoxyphenol => 2-Methoxy-6-all-trans-polyprenyl-1,4-benzoquinol. 2-Polyprenyl-6-methoxyphenol + Prephenate + Acceptor <=> 2-Methoxy-6-all-trans-polyprenyl-1,4-benzoquinol + Phenylpyruvate + CO2 + Reduced acceptor (R13440, EC 1.97.1.15). Catalysed by 2-(all-trans-polyprenyl)phenol 6-hydroxylase (prephenate) UbiU: HWQ15_05165; 2-(all-trans-polyprenyl)phenol 6-hydroxylase (prephenate) UbiV: HWQ15_05170.
Step 7: 2-Methoxy-6-all-trans-polyprenyl-1,4-benzoquinol => 5-Methoxy-2-methyl-3-(all-trans-polyprenyl)benzene-1,4-diol. Reaction R09737 (ubiE), as in step 7 of module M00117.
Step 8: 5-Methoxy-2-methyl-3-(all-trans-polyprenyl)benzene-1,4-diol => 3-Demethylubiquinol. 5-Methoxy-2-methyl-3-(all-trans-polyprenyl)benzene-1,4-diol + Prephenate + Acceptor <=> 3-Demethylubiquinol + Phenylpyruvate + CO2 + Reduced acceptor (R13441, EC 1.97.1.15). Catalysed by 2-(all-trans-polyprenyl)phenol 6-hydroxylase (prephenate) UbiU: HWQ15_05165; 2-(all-trans-polyprenyl)phenol 6-hydroxylase (prephenate) UbiV: HWQ15_05170.
Step 9: 3-Demethylubiquinol => Ubiquinol. Reaction R12657 (ubiG), as in step 9 of module M00117.

[Further reactions]
* Phylloquinone => Phylloquinol. Phylloquinone + NADH + H+ <=> Phylloquinol + NAD+ (R03816, EC 1.6.5.2). Catalysed by NAD(P)H dehydrogenase (quinone): wrbA (HWQ15_16270); NAD(P)H dehydrogenase (quinone): HWQ15_10775.
* Links 2-Polyprenyl-3-methyl-6-methoxy-1,4-benzoquinone and 2-Polyprenyl-3-methyl-5-hydroxy-6-methoxy-1,4-benzoquinone. 2-Polyprenyl-3-methyl-6-methoxy-1,4-benzoquinone + Reduced acceptor + Oxygen <=> 2-Polyprenyl-3-methyl-5-hydroxy-6-methoxy-1,4-benzoquinone + Acceptor + H2O (R08775, EC 1.14.13.-). Catalysed by 3-demethoxyubiquinol 3-hydroxylase: ubiF.
* Menaquinone => Menaquinol. Menaquinone + H+ + NADH <=> Menaquinol + NAD+ (R02964, EC 1.6.5.2). Catalysed by NAD(P)H dehydrogenase (quinone): wrbA; NAD(P)H dehydrogenase (quinone): HWQ15_10775.
* 2-Polyprenyl-6-methoxyphenol + Oxygen <=> 2-Polyprenyl-6-methoxy-1,4-benzoquinone + H2O (R08773, EC 1.14.13.-). Catalysed by 2-octaprenyl-6-methoxyphenol hydroxylase: ubiH.
* 2-Polyprenyl-6-methoxy-1,4-benzoquinone + S-Adenosyl-L-methionine <=> 2-Polyprenyl-3-methyl-6-methoxy-1,4-benzoquinone + S-Adenosyl-L-homocysteine (R08774). Catalysed by demethylmenaquinone methyltransferase / 2-methoxy-6-polyprenyl-1,4-benzoquinol methylase: ubiE.

[Other genes on the map]
* HWQ15_05160: SCP2 domain-containing protein [K24843]

[Modules complete in this genome]
* Menaquinone biosynthesis, chorismate (+ polyprenyl-PP) => menaquinol (M00116)
* Ubiquinone biosynthesis, prokaryotes, chorismate (+ polyprenyl-PP) => ubiquinol (M00117)
* Ubiquinone biosynthesis, O2-independent, prokaryotes, chorismate (+ polyprenyl-PP) => ubiquinol (M00989)
